filtered-Reactions.tbl (DriesClose/Validation-PaRMMoSaHN): photorespiration III
Organism: an organism or community that the file does not name
5 reactions and 4 genes.

- ATP + Glycerate -> H+ + ADP + 3-Phosphoglycerate in the cytosol. ATP:(R)-glycerate 3-phosphotransferase (EC 2.7.1.31), encoded by KDHFCO_08775 or KDHFCO_08780.
- ATP + Glycerate -> H+ + ADP + 2-Phospho-D-glycerate in the cytosol. ATP:(R)-glycerate 2-phosphotransferase (EC 2.7.1.31), encoded by KDHFCO_08775 or KDHFCO_08780.
- Glyoxalate + L-Serine <-> Glycine + Hydroxypyruvate in the cytosol. L-Serine:glyoxylate aminotransferase (EC 2.6.1.45), encoded by KDHFCO_02425.
- H2O + Glycine + 5-10-Methylenetetrahydrofolate <-> L-Serine + Tetrahydrofolate in the cytosol. 5,10-Methylenetetrahydrofolate:glycine hydroxymethyltransferase (EC 2.1.2.1), encoded by KDHFCO_02995.
- L-Serine + H4MPT -> H2O + Glycine + 5,10-Methylenetetrahydromethanopterin in the cytosol. 5,10-methylenetetrahydromethanopterin:glycine hydroxymethyltransferase (EC 2.1.2.1), encoded by KDHFCO_02995.

Genes: KDHFCO_02425, KDHFCO_02995, KDHFCO_08775, KDHFCO_08780